bin_019 (David-Lee86/min-com-choc): L-serine degradation
Organism: an organism or community that the file does not name
3 reactions and 3 genes.

1. L-Serine hydro-lyase (deaminating)
   L-serine → 2-aminoprop-2-enoate + H2O  (cytosol)

2. RXN-15124
   2-aminoprop-2-enoate → 2-iminopropanoate  (cytosol)

3. RXN-15127
   2-iminopropanoate + H2O → pyruvate + ammonium  (cytosol)
   Genes: (bin_019_contig15_105196_105588_-) or (bin_019_contig15_138035_138430_+) or (bin_019_contig31_9715_10101_-)

Genes: bin_019_contig15_105196_105588_-, bin_019_contig15_138035_138430_+, bin_019_contig31_9715_10101_-